Ochrobactrum_SEED_model (davidarturolr/BCOM4102): Transport
Organism: an organism or community that the file does not name
68 reactions and 58 genes.
The model file names no subsystems; reactions are grouped by the subsystem or pathway that their identifiers have in BiGG, VMH, KEGG or MetaCyc, so a group may be only a fragment of its pathway.

1. L-methionine R-oxide transport via ABC system
   H2O [cytosol_0] + ATP [cytosol_0] + L-methionine R-oxide [extracellular_0] → ADP [cytosol_0] + Phosphate [cytosol_0] + H+ [cytosol_0] + L-methionine R-oxide [cytosol_0]
   Genes: unknown gene and fig|6666666.757262.peg.2113 and fig|6666666.757262.peg.2111

2. Lead (Pb+2) ABC transporter
   H2O [cytosol_0] + ATP [cytosol_0] + Pb [cytosol_0] → ADP [cytosol_0] + Phosphate [cytosol_0] + H+ [cytosol_0] + Pb [extracellular_0]
   Genes: fig|6666666.757262.peg.546 or fig|6666666.757262.peg.137

3. Cadmium translocating P type ATPase, EC 3.6.3.3, 3.6.3.46, 3.A.3.-.-
   H2O [cytosol_0] + ATP [cytosol_0] + Cd2+ [cytosol_0] → ADP [cytosol_0] + Phosphate [cytosol_0] + H+ [cytosol_0] + Cd2+ [extracellular_0]
   Genes: fig|6666666.757262.peg.137 or fig|6666666.757262.peg.546

4. Cob(1)alamin transport via ABC system, EC 3.6.3.33
   H2O [cytosol_0] + ATP [cytosol_0] + Cbl [extracellular_0] → ADP [cytosol_0] + Phosphate [cytosol_0] + H+ [cytosol_0] + Cbl [cytosol_0]
   Genes: unknown genes and fig|6666666.757262.peg.1773

5. ATP phosphohydrolase glycerol 3 phosphate importing, EC 3.6.3.20, 7.6.2.j
   H2O [cytosol_0] + ATP [cytosol_0] + Glycerol-3-phosphate [extracellular_0] → ADP [cytosol_0] + Phosphate [cytosol_0] + H+ [cytosol_0] + Glycerol-3-phosphate [cytosol_0]
   Genes: fig|6666666.757262.peg.1907

6. H2Ot5
   H2O [cytosol_0] → H2O [extracellular_0]
   Genes: unknown gene

7. Glucose dehydrogenase (ubiquinone-8 as acceptor)
   H2O [cytosol_0] + D-Glucose [cytosol_0] + Ubiquinone-8 [extracellular_0] → H+ [cytosol_0] + GLCN [cytosol_0] + Ubiquinol-8 [extracellular_0]
   Genes: fig|6666666.757262.peg.547

8. NAD(P) transhydrogenase, EC 1.6.1.1
   NADH [cytosol_0] + NADP [cytosol_0] + 2 H+ [extracellular_0] ⇌ NAD [cytosol_0] + NADPH [cytosol_0] + 2 H+ [cytosol_0]
   Genes: unknown gene and fig|6666666.757262.peg.2122

9. nonpolar amino acid transporting ATPase, EC 3.6.3.22
   H2O [cytosol_0] + ATP [cytosol_0] + L-Leucine [extracellular_0] → ADP [cytosol_0] + Phosphate [cytosol_0] + H+ [cytosol_0] + L-Leucine [cytosol_0]
   Genes: fig|6666666.757262.peg.452

10. Ammonia transport via diffusion
   NH3 [extracellular_0] ⇌ NH3 [cytosol_0]
   Genes: fig|6666666.757262.peg.97

11. nonpolar amino acid transporting ATPase, EC 3.6.3.22
   H2O [cytosol_0] + ATP [cytosol_0] + L-Methionine [extracellular_0] → ADP [cytosol_0] + Phosphate [cytosol_0] + L-Methionine [cytosol_0] + H+ [cytosol_0]
   Genes: unknown gene and fig|6666666.757262.peg.2113 and fig|6666666.757262.peg.2111

12. cytochrome oxidase bo3 (ubiquinol-8: 2.5 protons)
   0.5 O2 [cytosol_0] + 2.5 H+ [cytosol_0] + Ubiquinol-8 [cytosol_0] → H2O [cytosol_0] + 2.5 H+ [extracellular_0] + Ubiquinone-8 [cytosol_0]
   Genes: fig|6666666.757262.peg.373 or fig|6666666.757262.peg.375 or fig|6666666.757262.peg.376 or fig|6666666.757262.peg.374 or (fig|6666666.757262.peg.106 and unknown genes and fig|6666666.757262.peg.1956)

13. D methionine transport via ABC system, EC 7.4.2.j
   H2O [cytosol_0] + ATP [cytosol_0] + D-Methionine [extracellular_0] → ADP [cytosol_0] + Phosphate [cytosol_0] + H+ [cytosol_0] + D-Methionine [cytosol_0]
   Genes: unknown gene and fig|6666666.757262.peg.2113 and fig|6666666.757262.peg.2111

14. NADH dehydrogenase (ubiquinone-8 & 3.5 protons), EC 1.6.5.3
   NADH [cytosol_0] + 4.5 H+ [cytosol_0] + Ubiquinone-8 [cytosol_0] ⇌ NAD [cytosol_0] + 3.5 H+ [extracellular_0] + Ubiquinol-8 [cytosol_0]
   Genes: fig|6666666.757262.peg.1218 and fig|6666666.757262.peg.1229 and fig|6666666.757262.peg.1219 and fig|6666666.757262.peg.1230 and fig|6666666.757262.peg.1220 and fig|6666666.757262.peg.1223 and fig|6666666.757262.peg.1228 and fig|6666666.757262.peg.1217 and fig|6666666.757262.peg.1225 and fig|6666666.757262.peg.1227 and fig|6666666.757262.peg.1226 and fig|6666666.757262.peg.1224 and fig|6666666.757262.peg.1222 and fig|6666666.757262.peg.1221

15. allantoin transport in via proton symport
   H+ [extracellular_0] + Allantoin [extracellular_0] ⇌ H+ [cytosol_0] + Allantoin [cytosol_0]
   Genes: fig|6666666.757262.peg.113

16. ATP phosphohydrolase disaccharide importing, EC 3.6.3.18
   H2O [cytosol_0] + ATP [cytosol_0] + Amylotriose [extracellular_0] → ADP [cytosol_0] + Phosphate [cytosol_0] + H+ [cytosol_0] + Amylotriose [cytosol_0]
   Genes: unknown gene and fig|6666666.757262.peg.564 and unknown genes

17. cytosine transport in via proton symport
   H+ [extracellular_0] + Cytosine [extracellular_0] ⇌ H+ [cytosol_0] + Cytosine [cytosol_0]
   Genes: fig|6666666.757262.peg.113

18. Thiamine transporter
   H+ [extracellular_0] + Thiamin [extracellular_0] ⇌ H+ [cytosol_0] + Thiamin [cytosol_0]
   Genes: fig|6666666.757262.peg.113

19. Maltose-ABC transport, EC 3.6.3.18, 3.6.3.19, 3.A.1.1.-
   H2O [cytosol_0] + ATP [cytosol_0] + Maltose [extracellular_0] → ADP [cytosol_0] + Phosphate [cytosol_0] + H+ [cytosol_0] + Maltose [cytosol_0]
   Genes: fig|6666666.757262.peg.564

20. L-lactate reversible transport via proton symport
   H+ [extracellular_0] + L-Lactate [extracellular_0] ⇌ H+ [cytosol_0] + L-Lactate [cytosol_0]
   Genes: fig|6666666.757262.peg.1060

21. sulfate transporting ATPase, EC 3.6.3.25
   H2O [cytosol_0] + ATP [cytosol_0] + Sulfate [extracellular_0] → ADP [cytosol_0] + Phosphate [cytosol_0] + Sulfate [cytosol_0] + H+ [cytosol_0]
   Genes: (fig|6666666.757262.peg.1757 or fig|6666666.757262.peg.439) and (fig|6666666.757262.peg.1758 or fig|6666666.757262.peg.438) and fig|6666666.757262.peg.441 and (fig|6666666.757262.peg.1756 or fig|6666666.757262.peg.440)

22. sulfate transport in via proton symport, EC 2.A.53.-.-
   Sulfate [extracellular_0] + H+ [extracellular_0] ⇌ Sulfate [cytosol_0] + H+ [cytosol_0]
   Genes: fig|6666666.757262.peg.2245

23. ATP phosphohydrolase ferric ion transporting, EC 3.6.3.30, 7.2.2.e
   H2O [cytosol_0] + ATP [cytosol_0] + fe3 [extracellular_0] → ADP [cytosol_0] + Phosphate [cytosol_0] + H+ [cytosol_0] + fe3 [cytosol_0]
   Genes: unknown gene

24. Proton sodium antiport
   H+ [cytosol_0] + Na+ [extracellular_0] ⇌ H+ [extracellular_0] + Na+ [cytosol_0]
   Genes: fig|6666666.757262.peg.746

25. manganese transport in via proton symport, EC 2.A.55.-.-
   Mn2+ [extracellular_0] + H+ [extracellular_0] → Mn2+ [cytosol_0] + H+ [cytosol_0]
   Genes: fig|6666666.757262.peg.1850

26. cobalt transport in/out via permease (no H+)
   Co2+ [cytosol_0] ⇌ Co2+ [extracellular_0]
   Genes: fig|6666666.757262.peg.902

27. L-methionine S-oxide transport via ABC system
   H2O [cytosol_0] + ATP [cytosol_0] + L-Methionine S-oxide [extracellular_0] → ADP [cytosol_0] + Phosphate [cytosol_0] + H+ [cytosol_0] + L-Methionine S-oxide [cytosol_0]
   Genes: fig|6666666.757262.peg.2111 and fig|6666666.757262.peg.2113 and unknown gene

28. Mercury (Hg+2) ABC transporter
   H2O [cytosol_0] + ATP [cytosol_0] + Hg2+ [cytosol_0] → ADP [cytosol_0] + Phosphate [cytosol_0] + H+ [cytosol_0] + Hg2+ [extracellular_0]
   Genes: fig|6666666.757262.peg.137 or fig|6666666.757262.peg.546

29. phosphate transport inout via three Na plus symporter, EC 2.A.58.-.-
   Phosphate [extracellular_0] + 3 Na+ [extracellular_0] ⇌ Phosphate [cytosol_0] + 3 Na+ [cytosol_0]
   Genes: fig|6666666.757262.peg.1889

30. cytochrome oxidase bd (menaquinol-8: 2 protons)
   0.5 O2 [cytosol_0] + 2 H+ [cytosol_0] + Menaquinol 8 [cytosol_0] → H2O [cytosol_0] + 2 H+ [extracellular_0] + Menaquinone 8 [cytosol_0]
   Genes: fig|6666666.757262.peg.373 or fig|6666666.757262.peg.1956 or fig|6666666.757262.peg.375 or fig|6666666.757262.peg.106 or fig|6666666.757262.peg.376 or fig|6666666.757262.peg.374

31. cytochrome-c oxidase (H+/e- = 2), EC 1.9.3.1
   0.5 O2 [cytosol_0] + 6 H+ [cytosol_0] + 2 Cytochrome c2+ [cytosol_0] ⇌ H2O [cytosol_0] + 4 H+ [extracellular_0] + 2 Cytochrome c3+ [cytosol_0]
   Genes: fig|6666666.757262.peg.823 and fig|6666666.757262.peg.822 and unknown gene and fig|6666666.757262.peg.827

32. thiosulfate transport via ABC system, EC 3.6.3.25, 7.3.2.d
   H2O [cytosol_0] + ATP [cytosol_0] + H2S2O3 [extracellular_0] → ADP [cytosol_0] + Phosphate [cytosol_0] + H+ [cytosol_0] + H2S2O3 [cytosol_0]
   Genes: (fig|6666666.757262.peg.438 or fig|6666666.757262.peg.1758) or fig|6666666.757262.peg.441

33. maltohexaose transport via ABC system
   H2O [cytosol_0] + ATP [cytosol_0] + Maltohexaose [extracellular_0] → ADP [cytosol_0] + Phosphate [cytosol_0] + H+ [cytosol_0] + Maltohexaose [cytosol_0]
   Genes: fig|6666666.757262.peg.564

34. nonpolar amino acid transporting ATPase, EC 3.6.3.22
   H2O [cytosol_0] + ATP [cytosol_0] + L-Isoleucine [extracellular_0] → ADP [cytosol_0] + Phosphate [cytosol_0] + H+ [cytosol_0] + L-Isoleucine [cytosol_0]
   Genes: fig|6666666.757262.peg.452

35. Biotin ABC transporter
   H2O [cytosol_0] + ATP [cytosol_0] + BIOT [extracellular_0] → ADP [cytosol_0] + Phosphate [cytosol_0] + H+ [cytosol_0] + BIOT [cytosol_0]
   Genes: fig|6666666.757262.peg.863

36. O2 transport via diffusion
   O2 [extracellular_0] ⇌ O2 [cytosol_0]
   Genes: unknown gene

37. Uracil permease, EC 2.A.40.-.-
   H+ [extracellular_0] + Uracil [extracellular_0] ⇌ H+ [cytosol_0] + Uracil [cytosol_0]
   Genes: fig|6666666.757262.peg.113

38. nonpolar amino acid transporting ATPase, EC 3.6.3.22
   H2O [cytosol_0] + ATP [cytosol_0] + L-Valine [extracellular_0] → ADP [cytosol_0] + Phosphate [cytosol_0] + H+ [cytosol_0] + L-Valine [cytosol_0]
   Genes: fig|6666666.757262.peg.452

39. Potassium uptake, EC 1.A.1.-.-
   K+ [extracellular_0] ⇌ K+ [cytosol_0]
   Genes: fig|6666666.757262.peg.1750

40. thiamine transport via ABC system, EC 7.6.2.p
   H2O [cytosol_0] + ATP [cytosol_0] + Thiamin [extracellular_0] → ADP [cytosol_0] + Phosphate [cytosol_0] + H+ [cytosol_0] + Thiamin [cytosol_0]
   Genes: fig|6666666.757262.peg.2350 and fig|6666666.757262.peg.2351 and fig|6666666.757262.peg.2349

41. L lysine transport out via proton antiport reversible
   L-Lysine [cytosol_0] + H+ [extracellular_0] ⇌ L-Lysine [extracellular_0] + H+ [cytosol_0]
   Genes: fig|6666666.757262.peg.122 or fig|6666666.757262.peg.53 or fig|6666666.757262.peg.1794

42. CO2 transporter via diffusion
   CO2 [extracellular_0] ⇌ CO2 [cytosol_0]
   Genes: unknown gene

43. ZN2t4
   Zn2+ [extracellular_0] + H+ [cytosol_0] + K+ [cytosol_0] → K+ [extracellular_0] + Zn2+ [cytosol_0] + H+ [extracellular_0]
   Genes: unknown gene

44. ATP phosphohydrolase polar amino acid importing, EC 3.6.3.21
   H2O [cytosol_0] + L-Histidine [extracellular_0] + ATP [cytosol_0] → L-Histidine [cytosol_0] + Phosphate [cytosol_0] + ADP [cytosol_0] + H+ [cytosol_0]
   Genes: unknown gene

45. spermidine transport via ABC system, EC 3.6.3.31
   Spermidine [extracellular_0] + ATP [cytosol_0] + H2O [cytosol_0] → H+ [cytosol_0] + Spermidine [cytosol_0] + ADP [cytosol_0] + Phosphate [cytosol_0]
   Genes: unknown gene

46. CoA transporter
   CoA [extracellular_0] → CoA [cytosol_0]
   Genes: unknown gene

47. chlorideion transport out via diffusion
   Cl- [extracellular_0] → Cl- [cytosol_0]
   Genes: unknown gene

48. Hexadecanoate transport via proton symport
   Palmitate [extracellular_0] + H+ [extracellular_0] → H+ [cytosol_0] + Palmitate [cytosol_0]
   Genes: unknown gene

49. ADNt2r
   Adenosine [extracellular_0] + H+ [extracellular_0] → Adenosine [cytosol_0] + H+ [cytosol_0]
   Genes: unknown gene

50. GMP transport via proton symport
   GMP [extracellular_0] + H+ [extracellular_0] → H+ [cytosol_0] + GMP [cytosol_0]
   Genes: unknown gene

51. folate transport via proton simport
   H+ [extracellular_0] + Folate [extracellular_0] → Folate [cytosol_0] + H+ [cytosol_0]
   Genes: unknown gene

52. Dinucleoside transport (dATP)
   dATP [extracellular_0] → dATP [cytosol_0]
   Genes: unknown gene

53. Dinucleoside transport (dGTP)
   dGTP [extracellular_0] → dGTP [cytosol_0]
   Genes: unknown gene

54. PHEt6, EC 2.A.3.1.-
   H+ [extracellular_0] + L-Phenylalanine [extracellular_0] → L-Phenylalanine [cytosol_0] + H+ [cytosol_0]
   Genes: unknown gene

55. Octadecanoate transport via proton symport
   H+ [extracellular_0] + ocdca [extracellular_0] → ocdca [cytosol_0] + H+ [cytosol_0]
   Genes: unknown gene

56. ATP-dependent permease AUS1
   Lanosterol [extracellular_0] → Lanosterol [cytosol_0]
   Genes: unknown gene

57. TYRt6, EC 2.A.3.1.-
   H+ [extracellular_0] + L-Tyrosine [extracellular_0] → H+ [cytosol_0] + L-Tyrosine [cytosol_0]
   Genes: unknown gene

58. L-tryptophan transport in via proton symport, EC 2.A.3.1.-
   L-Tryptophan [extracellular_0] + H+ [extracellular_0] → H+ [cytosol_0] + L-Tryptophan [cytosol_0]
   Genes: unknown gene

59. Heme transport via ABC system
   H2O [cytosol_0] + ATP [cytosol_0] + Heme [extracellular_0] → ADP [cytosol_0] + Heme [cytosol_0] + Phosphate [cytosol_0] + H+ [cytosol_0]
   Genes: unknown gene

60. Tetradecanoate transport via proton symport
   Myristic acid [extracellular_0] + H+ [extracellular_0] → Myristic acid [cytosol_0] + H+ [cytosol_0]
   Genes: unknown gene

61. calcium transport in/out via proton antiporter, EC 2.A.19.-.-
   Ca2+ [extracellular_0] + H+ [cytosol_0] → H+ [extracellular_0] + Ca2+ [cytosol_0]
   Genes: unknown gene

62. Menaquinone transport
   Menaquinone 7 [extracellular_0] → Menaquinone 7 [cytosol_0]
   Genes: unknown gene

63. Copper transport via ABC system
   H2O [cytosol_0] + ATP [cytosol_0] + Cu2+ [extracellular_0] → ADP [cytosol_0] + Phosphate [cytosol_0] + Cu2+ [cytosol_0] + H+ [cytosol_0]
   Genes: fig|6666666.757262.peg.137 or fig|6666666.757262.peg.546 or fig|6666666.757262.peg.698

64. Copper transporting ATPase, EC 3.6.3.-, 3.6.3.4, 3.A.3.-.-
   H2O [cytosol_0] + ATP [cytosol_0] + Cu2+ [cytosol_0] → ADP [cytosol_0] + Phosphate [cytosol_0] + Cu2+ [extracellular_0] + H+ [cytosol_0]
   Genes: fig|6666666.757262.peg.698 or fig|6666666.757262.peg.546 or fig|6666666.757262.peg.137

65. Mg2 plus importing ATPase, EC 3.6.3.2, 7.2.2.m
   H2O [cytosol_0] + ATP [cytosol_0] + Mg [extracellular_0] → ADP [cytosol_0] + Phosphate [cytosol_0] + H+ [cytosol_0] + Mg [cytosol_0]
   Genes: unknown gene

66. magnesium transport in/out via permease (no H+), EC 1.A.35.-.-
   Mg [cytosol_0] ⇌ Mg [extracellular_0]
   Genes: fig|6666666.757262.peg.902

67. EX_pro_L_e
   L-Proline [cytosol_0] ⇌ L-Proline [extracellular_0]
   Genes: fig|6666666.757262.peg.2246

68. L-proline transport in via proton symport
   H+ [extracellular_0] + L-Proline [extracellular_0] ⇌ H+ [cytosol_0] + L-Proline [cytosol_0]
   Genes: fig|6666666.757262.peg.2246